# Biosynthesis of unsaturated fatty acids - Sphingopyxis sp. 113P3
KEGG pathway sphp01040
Organism: Sphingopyxis sp. 113P3 (Prokaryotes > Bacteria > Alphaproteobacteria > Sphingopyxis)
Projected from a reference pathway through KEGG orthologs, so not all of it need apply to this organism.
Class: Metabolism > Lipid metabolism

Reactions:
- Palmitoyl-CoA => Hexadecanoic acid. Palmitoyl-CoA + H2O <=> CoA + Hexadecanoic acid (R01274, EC 3.1.2.2, 3.1.2.20, 3.1.2.-). Catalysed by acyl-CoA thioesterase I: LH20_02715; acyl-CoA thioesterase II: LH20_00790, LH20_08805, LH20_19240; acyl-CoA thioesterase: LH20_00650.
